One subsystem of SRR9275128.asm1 (Gibbons-Lab/2021_microbiome_course_data), a genome-scale metabolic model of an organism or community that the file does not name: 17 reactions and 16 genes.
The model file names no subsystems; reactions are grouped by the subsystem or pathway that their identifiers have in BiGG, VMH, KEGG or MetaCyc, so a group may be only a fragment of its pathway.

1. AAAN
   Acetaldehyde + Acetyl-CoA + H+ + NADH ⇌ S-acetoin + CoA + NAD+  (cytosol)
   Genes: k141_19_10 and k141_84_27

2. Alcohol dehydrogenase (butanol) NADP depnedent, EC 1.1.1.-, 1.1.1.1, 1.1.1.188, 1.1.1.2, 1.1.1.21
   Butanol + NADP+ → Butanal + H+ + NADPH  (cytosol)
   Genes: k141_62_29

3. Butanol synthase, EC 1.1.1.-
   Butanal + H+ + NADH ⇌ 1-Butanol + NAD+  (cytosol)
   Genes: k141_10_92 or k141_55_111 or k141_62_29

4. Butanol synthase (NADPH), EC 1.1.1.-, 1.1.1.1, 1.1.1.188, 1.1.1.2, 1.1.1.21
   Butanal + H+ + NADPH → 1-Butanol + NADP+  (cytosol)
   Genes: k141_62_29

5. 3-HYDROXYBUTYRATE-DEHYDROGENASE-RXN, EC 1.1.1.30
   (R)-3-Hydroxybutanoate + NAD+ ⇌ Acetoacetate + H+ + NADH  (cytosol)
   Genes: k141_28_83 or k141_35_107

6. R R  butanediol dehydrogenase, EC 1.1.1.4
   R R 2 3 Butanediol + NAD+ ⇌ R Acetoin + H+ + NADH  (cytosol)
   Genes: k141_146_83 or k141_63_4

7. Acetoin dehydrogenase, EC 1.1.1.303
   R Acetoin + NAD+ → Diacetyl + H+ + NADH  (cytosol)
   Genes: k141_35_107

8. ACTD_1
   Diacetyl + NADH + H+ → R Acetoin + NAD+  (cytosol)
   Genes: k141_62_25

9. Acetoin dehydrogenase
   R Acetoin + NADP+ → Diacetyl + H+ + NADPH  (cytosol)
   Genes: k141_35_107

10. SAOR
   Diacetyl + NADH + H+ → S-acetoin + NAD+  (cytosol)
   Genes: k141_62_25

11. Butyrate kinase, EC 2.7.2.7
   ATP + Butyrate (n-C4:0) ⇌ ADP + Butanoyl phosphate  (cytosol)
   Genes: k141_95_154

12. Phosphate butyryltransferase, EC 2.3.1.19
   Butanoyl-CoA + Phosphate ⇌ Butanoyl phosphate + CoA  (cytosol)
   Genes: k141_62_110 or k141_95_153

13. HCO3 equilibration reaction, EC 4.2.1.1
   CO2 + H2O ⇌ H+ + Bicarbonate  (cytosol)
   Genes: k141_84_22 or k141_92_40 (can also be spontaneous)

14. T2ECR
   Crotonoyl-CoA + H+ + NADPH → Butanoyl-CoA + NADP+  (cytosol)
   Genes: k141_130_58

15. BNOCA
   Butanoyl-CoA + H+ + NADPH → Butanal + CoA + NADP+  (cytosol)
   Genes: k141_62_29

16. Butyryl-coA reductase (NADH), EC 1.2.1.10, 1.2.1.57, 1.2.1.87
   Butanoyl-CoA + H+ + NADH → Butanal + CoA + NAD+  (cytosol)
   Genes: k141_62_29

17. VACOAI_2
   4 H+ + Vinylacetyl-CoA ⇌ Crotonyl-CoA  (cytosol)

Genes: k141_19_10, k141_84_27, k141_35_107, k141_62_25, k141_62_29, k141_28_83, k141_146_83, k141_63_4, k141_10_92, k141_55_111, k141_95_154, k141_84_22, k141_92_40, k141_62_110, k141_95_153, k141_130_58

Subsystem: Butanoate metabolism